Path2Models BMID000000140561: Fatty acid elongation
Organism: Arcobacter nitrofigilis (strain ATCC 33309 / DSM 7299 / LMG 7604 / NCTC 12251 / CI)
20 reactions and 4 genes.
The model assigns no subsystems; reactions are grouped by the KEGG pathway of their KEGG reaction, so a group may be only a fragment of its pathway. Arrows are two-way because the pipeline did not curate directions.

- CoA + 3-oxohexanoyl-CoA ⇌ acetyl-CoA(4-) + butanoyl-CoA in the intracellular. butanoyl-CoA:acetyl-CoA C-butanoyltransferase (EC 2.3.1.155, 2.3.1.16, 2.3.1.9), encoded by Arnit_1348.
- H(+) + NADH(2-) + 3-oxohexanoyl-CoA ⇌ (S)-3-hydroxyhexanoyl-CoA + NAD(+) in the intracellular. (S)-hydroxyhexanoyl-CoA:NAD+ oxidoreductase (EC 1.1.1.211, 1.1.1.35), encoded by Arnit_1347.
- H2O + trans-hex-2-enoyl-CoA ⇌ (S)-3-hydroxyhexanoyl-CoA in the intracellular. (S)-Hydroxyhexanoyl-CoA hydro-lyase (EC 4.2.1.-, 4.2.1.17, 4.2.1.74), encoded by Arnit_1347.
- H(+) + NADH(2-) + 3-oxooctanoyl-CoA ⇌ (S)-3-hydroxyoctanoyl-CoA + NAD(+) in the intracellular. (S)-hydroxyoctanoyl-CoA:NAD+ oxidoreductase (EC 1.1.1.211, 1.1.1.35), encoded by Arnit_1347.
- H2O + trans-oct-2-enoyl-CoA ⇌ (S)-3-hydroxyoctanoyl-CoA in the intracellular. (S)-Hydroxyoctanoyl-CoA hydro-lyase (EC 4.2.1.17, 4.2.1.74), encoded by Arnit_1347.
- H(+) + NADH(2-) + 3-oxodecanoyl-CoA ⇌ (S)-3-hydroxydecanoyl-CoA + NAD(+) in the intracellular. (S)-hydroxydecanoyl-CoA:NAD+ oxidoreductase (EC 1.1.1.211, 1.1.1.35), encoded by Arnit_1347.
- H2O + trans-dec-2-enoyl-CoA ⇌ (S)-3-hydroxydecanoyl-CoA in the intracellular. (S)-Hydroxydecanoyl-CoA hydro-lyase (EC 4.2.1.17, 4.2.1.74), encoded by Arnit_1347.
- H(+) + NADH(2-) + 3-oxolauroyl-CoA ⇌ (S)-3-hydroxylauroyl-CoA + NAD(+) in the intracellular. (S)-3-hydroxydodecanoyl-CoA:NAD+ oxidoreductase (EC 1.1.1.211, 1.1.1.35), encoded by Arnit_1347.
- H2O + trans-dodec-2-enoyl-CoA(4-) ⇌ (S)-3-hydroxylauroyl-CoA in the intracellular. (S)-3-Hydroxydodecanoyl-CoA hydro-lyase (EC 4.2.1.17, 4.2.1.74), encoded by Arnit_1347.
- H(+) + NADH(2-) + 3-oxotetradecanoyl-CoA ⇌ (S)-3-hydroxytetradecanoyl-CoA + NAD(+) in the intracellular. (S)-3-Hydroxytetradecanoyl-CoA:NAD+ oxidoreductase (EC 1.1.1.211, 1.1.1.35), encoded by Arnit_1347.
- H2O + trans-tetradec-2-enoyl-CoA ⇌ (S)-3-hydroxytetradecanoyl-CoA in the intracellular. (S)-3-Hydroxytetradecanoyl-CoA hydro-lyase (EC 4.2.1.17, 4.2.1.74), encoded by Arnit_1347.
- H(+) + NADH(2-) + 3-oxopalmitoyl-CoA(4-) ⇌ NAD(+) + (S)-3-hydroxypalmitoyl-CoA in the intracellular. (S)-3-Hydroxyhexadecanoyl-CoA:NAD+ oxidoreductase (EC 1.1.1.211, 1.1.1.35), encoded by Arnit_1347.
- H2O + (E)-hexadec-2-enoyl-CoA ⇌ (S)-3-hydroxypalmitoyl-CoA in the intracellular. (S)-3-Hydroxyhexadecanoyl-CoA hydro-lyase (EC 4.2.1.17, 4.2.1.74), encoded by Arnit_1347.
- H(+) + (E)-hexadec-2-enoyl-CoA + NADPH ⇌ NADP(+) + palmitoyl-CoA in the intracellular. hexadecanoyl-CoA:NADP+ trans-2-oxidoreductase (EC 1.3.1.38, 1.3.1.8), encoded by Arnit_1346.
- H(+) + NADPH + trans-tetradec-2-enoyl-CoA ⇌ myristoyl-CoA(4-) + NADP(+) in the intracellular. trans-Tetradec-2-enoyl-CoA reductase (EC 1.3.1.38, 1.3.1.8), encoded by Arnit_1346.
- H(+) + NADPH + trans-dodec-2-enoyl-CoA(4-) ⇌ lauroyl-CoA(4-) + NADP(+) in the intracellular. trans-Dodec-2-enoyl-CoA reductase (EC 1.3.1.38, 1.3.1.8), encoded by Arnit_1346.
- H(+) + trans-dec-2-enoyl-CoA + NADPH ⇌ decanoyl-CoA + NADP(+) in the intracellular. trans-Dec-2-enoyl-CoA reductase (EC 1.3.1.38, 1.3.1.8), encoded by Arnit_1346.
- H(+) + NADPH + trans-oct-2-enoyl-CoA ⇌ octanoyl-CoA(4-) + NADP(+) in the intracellular. trans-Oct-2-enoyl-CoA reductase (EC 1.3.1.38, 1.3.1.8), encoded by Arnit_1346.
- H(+) + NADPH + trans-hex-2-enoyl-CoA ⇌ NADP(+) + hexanoyl-CoA in the intracellular. trans-Hex-2-enoyl-CoA reductase (EC 1.3.1.38, 1.3.1.8), encoded by Arnit_1346.
- H2O + palmitoyl-CoA ⇌ H(+) + palmitate + CoA in the intracellular. Palmitoyl-CoA hydrolase (EC 3.1.2.2, 3.1.2.22), encoded by Arnit_1349.